Path2Models BMID000000141410: Biosynthesis of ansamycins
Organism: Streptococcus mitis (strain B6)
1 reaction and 4 genes.
The model assigns no subsystems; reactions are grouped by the KEGG pathway of their KEGG reaction, so a group may be only a fragment of its pathway. Arrows are two-way because the pipeline did not curate directions.

1. sedoheptulose-7-phosphate:D-glyceraldehyde-3-phosphate glycolaldehydetransferase (MNXR60191_i), EC 2.2.1.-, 2.2.1.1
   sedoheptulose 7-phosphate(2-) + 1-deoxy-1-imino-D-erythrose 4-phosphate <-> 3-amino-3-deoxy-D-fructose 6-phosphate + D-ribose 5-phosphate  (intracellular)
   Genes: smi_0111 or smi_0112 or smi_0227 or MetaCyc_GC91_2190_MONOMER
   KEGG R06590